Ethylbenzene degradation in Sinorhizobium meliloti (strain AK83)
Subsystem of Path2Models BMID000000140734, a genome-scale metabolic model of Sinorhizobium meliloti (strain AK83). It holds 1 reaction and 4 genes.
The model assigns no subsystems; reactions are grouped by the KEGG pathway of their KEGG reaction, so a group may be only a fragment of its pathway. Arrows are two-way because the pipeline did not curate directions.

1. R05440 (MNXR16109_i), EC 1.14.12.-
   H(+) + NADH(2-) + ethylbenzene + dioxygen ⇌ cis-1,2-dihydro-3-ethylcatechol + NAD(+)  (intracellular)
   Genes: Sinme_0500 or Sinme_2576 or Sinme_5131 or Sinme_5132
   KEGG R05440